A KEGG organism pathway
Organism: Staphylococcus aureus subsp. aureus VC40 (Prokaryotes > Bacteria > Bacilli > Staphylococcus)
Projected from a reference pathway through KEGG orthologs, so not all of it need apply to this organism.

[Reaction sequence 1]
1. 5-Phospho-alpha-D-ribose 1-diphosphate + L-Glutamine => 5-Phosphoribosylamine. 5-Phosphoribosylamine + Diphosphate + L-Glutamate <=> L-Glutamine + 5-Phospho-alpha-D-ribose 1-diphosphate + H2O (R01072, EC 2.4.2.14). Catalysed by amidophosphoribosyltransferase: SAVC_04515.
2. 5-Phosphoribosylamine => 5'-Phosphoribosylglycinamide. ATP + 5-Phosphoribosylamine + Glycine <=> ADP + Orthophosphate + 5'-Phosphoribosylglycinamide (R04144, EC 6.3.4.13). Catalysed by phosphoribosylamine---glycine ligase: SAVC_04535.
3. 5'-Phosphoribosylglycinamide => 5'-Phosphoribosyl-N-formylglycinamide. 10-Formyltetrahydrofolate + 5'-Phosphoribosylglycinamide <=> Tetrahydrofolate + 5'-Phosphoribosyl-N-formylglycinamide (R04325, EC 2.1.2.2). Catalysed by phosphoribosylglycinamide formyltransferase 1: SAVC_04525.
4. 5'-Phosphoribosyl-N-formylglycinamide => 2-(Formamido)-N1-(5'-phosphoribosyl)acetamidine. ATP + 5'-Phosphoribosyl-N-formylglycinamide + L-Glutamine + H2O <=> ADP + Orthophosphate + 2-(Formamido)-N1-(5'-phosphoribosyl)acetamidine + L-Glutamate (R04463, EC 6.3.5.3). Catalysed by phosphoribosylformylglycinamidine synthase subunit PurS: SAVC_04500; phosphoribosylformylglycinamidine synthase subunit PurQ / glutaminase: SAVC_04505; phosphoribosylformylglycinamidine synthase subunit PurL: SAVC_04510.
5. 2-(Formamido)-N1-(5'-phosphoribosyl)acetamidine => Aminoimidazole ribotide. ATP + 2-(Formamido)-N1-(5'-phosphoribosyl)acetamidine <=> ADP + Orthophosphate + Aminoimidazole ribotide (R04208, EC 6.3.3.1). Catalysed by phosphoribosylformylglycinamidine cyclo-ligase: SAVC_04520.
6. Aminoimidazole ribotide => 5-Carboxyamino-1-(5-phospho-D-ribosyl)imidazole. ATP + Aminoimidazole ribotide + HCO3- <=> ADP + Orthophosphate + 5-Carboxyamino-1-(5-phospho-D-ribosyl)imidazole (R07404, EC 6.3.4.18). Catalysed by 5-(carboxyamino)imidazole ribonucleotide synthase: SAVC_04490.
7. 5-Carboxyamino-1-(5-phospho-D-ribosyl)imidazole <=> 1-(5-Phospho-D-ribosyl)-5-amino-4-imidazolecarboxylate (R07405, EC 5.4.99.18). Catalysed by 5-(carboxyamino)imidazole ribonucleotide mutase: SAVC_04485.
8. 1-(5-Phospho-D-ribosyl)-5-amino-4-imidazolecarboxylate <=> 1-(5'-Phosphoribosyl)-5-amino-4-(N-succinocarboxamide)-imidazole. ATP + 1-(5-Phospho-D-ribosyl)-5-amino-4-imidazolecarboxylate + L-Aspartate <=> ADP + Orthophosphate + 1-(5'-Phosphoribosyl)-5-amino-4-(N-succinocarboxamide)-imidazole (R04591, EC 6.3.2.6). Catalysed by phosphoribosylaminoimidazole-succinocarboxamide synthase: SAVC_04495.
9. 1-(5'-Phosphoribosyl)-5-amino-4-(N-succinocarboxamide)-imidazole <=> 1-(5'-Phosphoribosyl)-5-amino-4-imidazolecarboxamide. 1-(5'-Phosphoribosyl)-5-amino-4-(N-succinocarboxamide)-imidazole <=> Fumarate + 1-(5'-Phosphoribosyl)-5-amino-4-imidazolecarboxamide (R04559, EC 4.3.2.2). Catalysed by adenylosuccinate lyase: SAVC_08800.
10. 1-(5'-Phosphoribosyl)-5-amino-4-imidazolecarboxamide => 1-(5'-Phosphoribosyl)-5-formamido-4-imidazolecarboxamide. 10-Formyltetrahydrofolate + 1-(5'-Phosphoribosyl)-5-amino-4-imidazolecarboxamide <=> Tetrahydrofolate + 1-(5'-Phosphoribosyl)-5-formamido-4-imidazolecarboxamide (R04560, EC 2.1.2.3). Catalysed by phosphoribosylaminoimidazolecarboxamide formyltransferase / IMP cyclohydrolase: purH (SAVC_04530).
11. 1-(5'-Phosphoribosyl)-5-formamido-4-imidazolecarboxamide <=> IMP. IMP + H2O <=> 1-(5'-Phosphoribosyl)-5-formamido-4-imidazolecarboxamide (R01127, EC 3.5.4.10). Catalysed by phosphoribosylaminoimidazolecarboxamide formyltransferase / IMP cyclohydrolase: purH.

[Reaction sequence 2]
1. IMP => Xanthosine 5'-phosphate. IMP + NAD+ + H2O <=> Xanthosine 5'-phosphate + NADH + H+ (R01130, EC 1.1.1.205). Catalysed by IMP dehydrogenase: SAVC_01700.
2. Xanthosine 5'-phosphate => GMP. ATP + Xanthosine 5'-phosphate + Ammonia <=> AMP + Diphosphate + GMP (R01230, EC 6.3.5.2). Catalysed by GMP synthase (glutamine-hydrolysing): guaA (SAVC_01705). Alternatively: ATP + Xanthosine 5'-phosphate + L-Glutamine + H2O <=> AMP + Diphosphate + GMP + L-Glutamate (R01231, EC 6.3.5.2). Catalysed by GMP synthase (glutamine-hydrolysing): guaA.
3. GMP <=> GDP. ATP + GMP <=> ADP + GDP (R00332, EC 2.7.4.8). Catalysed by guanylate kinase: gmk (SAVC_05210).
4. GDP <=> GTP. ATP + GDP <=> ADP + GTP (R00330, EC 2.7.4.6). Catalysed by nucleoside-diphosphate kinase: ndk (SAVC_06595).

[Reaction sequence 3]
1. IMP => N6-(1,2-Dicarboxyethyl)-AMP. GTP + IMP + L-Aspartate <=> GDP + Orthophosphate + N6-(1,2-Dicarboxyethyl)-AMP (R01135, EC 6.3.4.4). Catalysed by adenylosuccinate synthase: SAVC_00085.
2. N6-(1,2-Dicarboxyethyl)-AMP => AMP. N6-(1,2-Dicarboxyethyl)-AMP <=> Fumarate + AMP (R01083, EC 4.3.2.2). Catalysed by adenylosuccinate lyase: SAVC_08800.
3. AMP <=> ADP. ATP + AMP <=> 2 ADP (R00127, EC 2.7.4.3). Catalysed by adenylate kinase: adk (SAVC_10015).
4. ADP <=> ATP. ATP + NDP <=> ADP + Nucleoside triphosphate (R00331, EC 2.7.4.6). Catalysed by nucleoside-diphosphate kinase: ndk.

[Reaction sequence 4]
1. ADP => dADP. dADP + Thioredoxin disulfide + H2O <=> Thioredoxin + ADP (R02017, EC 1.17.4.1). Catalysed by ribonucleoside-diphosphate reductase alpha chain: SAVC_03290; ribonucleoside-diphosphate reductase beta chain: nrdF (SAVC_03295).
2. dADP <=> dATP. ATP + dADP <=> ADP + dATP (R01137, EC 2.7.4.6). Catalysed by nucleoside-diphosphate kinase: ndk.
3. New starting compound: GDP => dGDP. dGDP + Thioredoxin disulfide + H2O <=> GDP + Thioredoxin (R02019, EC 1.17.4.1). Catalysed by ribonucleoside-diphosphate reductase alpha chain: SAVC_03290; ribonucleoside-diphosphate reductase beta chain: nrdF.
4. dGDP <=> dGTP. ATP + dGDP <=> ADP + dGTP (R01857, EC 2.7.4.6). Catalysed by nucleoside-diphosphate kinase: ndk.
5. New starting compound: CDP => dCDP. dCDP + Thioredoxin disulfide + H2O <=> Thioredoxin + CDP (R02024, EC 1.17.4.1). Catalysed by ribonucleoside-diphosphate reductase alpha chain: SAVC_03290; ribonucleoside-diphosphate reductase beta chain: nrdF.
6. dCDP => dCTP. ATP + dCDP <=> ADP + dCTP (R02326, EC 2.7.4.6). Catalysed by nucleoside-diphosphate kinase: ndk.
7. New starting compound: UDP => dUDP. dUDP + Thioredoxin disulfide + H2O <=> Thioredoxin + UDP (R02018, EC 1.17.4.1). Catalysed by ribonucleoside-diphosphate reductase alpha chain: SAVC_03290; ribonucleoside-diphosphate reductase beta chain: nrdF.
8. dUDP => dUTP. ATP + dUDP <=> ADP + dUTP (R02331, EC 2.7.4.6). Catalysed by nucleoside-diphosphate kinase: ndk.

[Further reactions]
- Adenosine => Inosine. Adenosine + H2O <=> Inosine + Ammonia (R01560, EC 3.5.4.4). Catalysed by purine-nucleoside/S-methyl-5'-thioadenosine phosphorylase / adenosine deaminase: SAVC_05100.
- Inosine <=> Hypoxanthine. Inosine + Orthophosphate <=> Hypoxanthine + alpha-D-Ribose 1-phosphate (R01863, EC 2.4.2.1). Catalysed by purine-nucleoside phosphorylase: SAVC_00425, deoD (SAVC_09565); purine-nucleoside/S-methyl-5'-thioadenosine phosphorylase / adenosine deaminase: SAVC_05100.
- Guanosine <=> Guanine. Guanosine + Orthophosphate <=> Guanine + alpha-D-Ribose 1-phosphate (R02147, EC 2.4.2.1). Catalysed by purine-nucleoside phosphorylase: SAVC_00425, deoD; purine-nucleoside/S-methyl-5'-thioadenosine phosphorylase / adenosine deaminase: SAVC_05100.
- D-Ribose 5-phosphate => 5-Phospho-alpha-D-ribose 1-diphosphate. ATP + D-Ribose 5-phosphate <=> AMP + 5-Phospho-alpha-D-ribose 1-diphosphate (R01049, EC 2.7.6.1). Catalysed by ribose-phosphate pyrophosphokinase: SAVC_02085.
- 1-(5'-Phosphoribosyl)-5-amino-4-imidazolecarboxamide <=> 5-Amino-4-imidazolecarboxyamide. 1-(5'-Phosphoribosyl)-5-amino-4-imidazolecarboxamide + Diphosphate <=> 5-Amino-4-imidazolecarboxyamide + 5-Phospho-alpha-D-ribose 1-diphosphate (R04378, EC 2.4.2.7). Catalysed by adenine phosphoribosyltransferase: SAVC_07420.
- Hypoxanthine => IMP. IMP + Diphosphate <=> Hypoxanthine + 5-Phospho-alpha-D-ribose 1-diphosphate (R01132, EC 2.4.2.8). Catalysed by hypoxanthine phosphoribosyltransferase: SAVC_02135.
- Adenine <=> Deoxyadenosine. Deoxyadenosine + Orthophosphate <=> Adenine + 2-Deoxy-D-ribose 1-phosphate (R02557, EC 2.4.2.1). Catalysed by purine-nucleoside phosphorylase: SAVC_00425, deoD.
- Deoxyadenosine => dAMP. ATP + Deoxyadenosine <=> ADP + dAMP (R02089, EC 2.7.1.76). Catalysed by deoxyadenosine/deoxycytidine kinase: SAVC_02375.
- dAMP <=> dADP. ATP + dAMP <=> ADP + dADP (R01547, EC 2.7.4.3). Catalysed by adenylate kinase: adk.
- Deoxyinosine <=> Hypoxanthine. Deoxyinosine + Orthophosphate <=> Hypoxanthine + 2-Deoxy-D-ribose 1-phosphate (R02748, EC 2.4.2.1). Catalysed by purine-nucleoside phosphorylase: SAVC_00425, deoD.
- AMP <=> Adenine. AMP + Diphosphate <=> Adenine + 5-Phospho-alpha-D-ribose 1-diphosphate (R00190, EC 2.4.2.7). Catalysed by adenine phosphoribosyltransferase: SAVC_07420.
- Adenosine <=> Adenine. Adenosine + Orthophosphate <=> Adenine + alpha-D-Ribose 1-phosphate (R01561, EC 2.4.2.1). Catalysed by purine-nucleoside phosphorylase: SAVC_00425, deoD; purine-nucleoside/S-methyl-5'-thioadenosine phosphorylase / adenosine deaminase: SAVC_05100.
- Xanthine => Xanthosine 5'-phosphate. Xanthosine 5'-phosphate + Diphosphate <=> Xanthine + 5-Phospho-alpha-D-ribose 1-diphosphate (R02142, EC 2.4.2.22, 2.4.2.8). Catalysed by hypoxanthine phosphoribosyltransferase: SAVC_02135; xanthine phosphoribosyltransferase: SAVC_01690.
- Xanthosine <=> Xanthine. Xanthosine + Orthophosphate <=> Xanthine + alpha-D-Ribose 1-phosphate (R02297, EC 2.4.2.1). Catalysed by purine-nucleoside phosphorylase: SAVC_00425, deoD.
- Urea => HCO3- + Ammonia. Urea + 2 H2O <=> HCO3- + 2 Ammonia (R13420, EC 3.5.1.5). Catalysed by urease subunit alpha: ureC (SAVC_10310); urease subunit beta: ureB (SAVC_10305); urease subunit gamma: ureA (SAVC_10300).
- Carbamoyl phosphate => HCO3- + Ammonia. ATP + Ammonia + HCO3- <=> ADP + Carbamoyl phosphate + H2O (R00150, EC 2.7.2.2). Catalysed by carbamate kinase: SAVC_05000, SAVC_12040.
- ATP => dATP. ATP + Formate <=> dATP + CO2 + H2O (R11634, EC 1.1.98.6). Catalysed by ribonucleoside-triphosphate reductase (formate): SAVC_11950.
- GMP => IMP. IMP + Ammonia + NADP+ <=> GMP + NADPH + H+ (R01134, EC 1.7.1.7). Catalysed by GMP reductase: SAVC_05925.
- Guanine => GMP. GMP + Diphosphate <=> Guanine + 5-Phospho-alpha-D-ribose 1-diphosphate (R01229, EC 2.4.2.22, 2.4.2.8). Catalysed by hypoxanthine phosphoribosyltransferase: SAVC_02135; xanthine phosphoribosyltransferase: SAVC_01690.
- dGTP => dGMP. dGTP + H2O <=> dGMP + Diphosphate (R01855, EC 3.6.1.-). Catalysed by XTP/dITP diphosphohydrolase: SAVC_04920.
- Deoxyguanosine <=> dGMP. ATP + Deoxyguanosine <=> ADP + dGMP (R01967, EC 2.7.1.113). Catalysed by deoxyguanosine kinase: SAVC_02380.
- dGMP <=> dGDP. ATP + dGMP <=> ADP + dGDP (R02090, EC 2.7.4.8). Catalysed by guanylate kinase: gmk.
- N6-Succino-2-amino-2'-deoxyadenylate => dZMP. N6-Succino-2-amino-2'-deoxyadenylate <=> dZMP + Fumarate (R12851, EC 4.3.2.2). Catalysed by adenylosuccinate lyase: SAVC_08800.
- dZMP => dZDP. dZMP + ATP <=> dZDP + ADP (R12852, EC 2.7.4.8). Catalysed by guanylate kinase: gmk.
- dZDP => dZTP. dZDP + ATP <=> dZTP + ADP (R12853, EC 2.7.4.6). Catalysed by nucleoside-diphosphate kinase: ndk.
- Deoxyguanosine <=> Guanine. Deoxyguanosine + Orthophosphate <=> Guanine + 2-Deoxy-D-ribose 1-phosphate (R01969, EC 2.4.2.1). Catalysed by purine-nucleoside phosphorylase: SAVC_00425, deoD.
- GTP => Guanosine 3'-diphosphate 5'-triphosphate. ATP + GTP <=> AMP + Guanosine 3'-diphosphate 5'-triphosphate (R00429, EC 2.7.6.5). Catalysed by GTP diphosphokinase / guanosine-3',5'-bis(diphosphate) 3'-diphosphatase: SAVC_07415; GTP pyrophosphokinase: SAVC_04195, SAVC_11410.
- Guanosine 3',5'-bis(diphosphate) <=> GDP. Guanosine 3',5'-bis(diphosphate) + H2O <=> GDP + Diphosphate (R00336, EC 3.1.7.2). Catalysed by GTP diphosphokinase / guanosine-3',5'-bis(diphosphate) 3'-diphosphatase: SAVC_07415.
- GTP => dGTP. GTP + Formate <=> dGTP + CO2 + H2O (R11633, EC 1.1.98.6). Catalysed by ribonucleoside-triphosphate reductase (formate): SAVC_11950.
- IDP <=> ITP. ATP + IDP <=> ADP + ITP (R00722, EC 2.7.4.6). Catalysed by nucleoside-diphosphate kinase: ndk.
- ITP => IMP. ITP + H2O <=> IMP + Diphosphate (R00720, EC 3.6.1.66). Catalysed by XTP/dITP diphosphohydrolase: SAVC_04920.
- ADP-ribose => D-Ribose 5-phosphate. ADP-ribose + H2O <=> AMP + D-Ribose 5-phosphate (R01054, EC 3.6.1.13, 3.6.1.-). Catalysed by ADP-ribose diphosphatase: SAVC_06745.
- alpha-D-Ribose 1-phosphate <=> D-Ribose 5-phosphate (R01057, EC 5.4.2.2, 5.4.2.7). Catalysed by phosphoglucomutase: SAVC_11330; phosphopentomutase: drm (SAVC_00440).
- XTP => Xanthosine 5'-phosphate. XTP + H2O <=> Xanthosine 5'-phosphate + Diphosphate (R02720, EC 3.6.1.66). Catalysed by XTP/dITP diphosphohydrolase: SAVC_04920.
- dIDP <=> dITP. ATP + dIDP <=> ADP + dITP (R03530, EC 2.7.4.6). Catalysed by nucleoside-diphosphate kinase: ndk.
- dITP => 2'-Deoxyinosine 5'-phosphate. dITP + H2O <=> 2'-Deoxyinosine 5'-phosphate + Diphosphate (R03531, EC 3.6.1.66). Catalysed by XTP/dITP diphosphohydrolase: SAVC_04920.
- 2',3'-Cyclic AMP => 3'-AMP. 2',3'-Cyclic AMP + H2O <=> 3'-AMP (R03537, EC 3.1.4.16). Catalysed by 2',3'-cyclic-nucleotide 2'-phosphodiesterase: SAVC_05605.
- 2',3'-Cyclic GMP => Guanosine 3'-phosphate. 2',3'-Cyclic GMP + H2O <=> Guanosine 3'-phosphate (R05135, EC 3.1.4.16). Catalysed by 2',3'-cyclic-nucleotide 2'-phosphodiesterase: SAVC_05605.

Name of this pathway: Purine metabolism - Staphylococcus aureus subsp. aureus VC40
KEGG pathway suv00230
Class: Metabolism > Nucleotide metabolism

[Modules complete in this genome]
- De novo purine biosynthesis, PRPP + glutamine => IMP (M00048)
- Adenine ribonucleotide biosynthesis, IMP => ADP,ATP (M00049)
- Guanine ribonucleotide biosynthesis, IMP => GDP,GTP (M00050)
- Deoxyribonucleotide biosynthesis, ADP/GDP/CDP/UDP => dATP/dGTP/dCTP/dUTP (M00053)
- PRPP biosynthesis, ribose-5P => PRPP (M00005)
